Cardiolipin Biosynthesis CL(20:2(11Z,14Z)/18:1(9Z)/22:5(4Z,7Z,10Z,13Z,16Z)/20:3(11Z,14Z,17Z)) (SMP0240657)

Organism: Homo sapiens
Category: Metabolic

Summary
Cardiolipin (CL) is an important component of the inner mitochondrial membrane where it constitutes about 20% of the total lipid composition. It is essential for the optimal function of numerous enzymes that are involved in mitochondrial energy metabolism (Wikipedia). Cardiolipin biosynthesis occurs mainly in the mitochondria, but there also exists an alternative synthesis route for CDP-diacylglycerol that takes place in the endoplasmic reticulum. This second route may supplement this pathway. All membrane-localized enzymes are coloured dark green in the image. First, dihydroxyacetone phosphate (or glycerone phosphate) from glycolysis is used by the cytosolic enzyme glycerol-3-phosphate dehydrogenase [NAD(+)] to synthesize sn-glycerol 3-phosphate. Second, the mitochondrial outer membrane enzyme glycerol-3-phosphate acyltransferase esterifies an acyl-group to the sn-1 position of sn-glycerol 3-phosphate to form 1-acyl-sn-glycerol 3-phosphate (lysophosphatidic acid or LPA). Third, the enzyme 1-acyl-sn-glycerol-3-phosphate acyltransferase converts LPA into phosphatidic acid (PA or 1,2-diacyl-sn-glycerol 3-phosphate) by esterifying an acyl-group to the sn-2 position of the glycerol backbone. PA is then transferred to the inner mitochondrial membrane to continue cardiolipin synthesis. Fourth, magnesium-dependent phosphatidate cytidylyltransferase catalyzes the conversion of PA into CDP-diacylglycerol. Fifth, CDP-diacylglycerol--glycerol-3-phosphate 3-phosphatidyltransferase synthesizes phosphatidylglycerophosphate (PGP). Sixth, phosphatidylglycerophosphatase and protein-tyrosine phosphatase dephosphorylates PGP to form phosphatidylglycerol (PG). Last, cardiolipin synthase catalyzes the synthesis of cardiolipin by transferring a phosphatidyl group from a second CDP-diacylglycerol to PG. It requires a divalent metal cation cofactor.

Reactions among these elements
1. Dihydroxyacetone phosphate + NADH => Glycerol 3-phosphate + NAD; catalysed by Glycerol-3-phosphate dehydrogenase [NAD(+)], cytoplasmic (GPD1)
2. Eicosadienoyl-CoA + Glycerol 3-phosphate => Coenzyme A + LysoPA(20:2(11Z,14Z)/0:0); catalysed by Glycerol-3-phosphate acyltransferase (GPAM)

Proteins
Glycerol-3-phosphate dehydrogenase [NAD(+)], cytoplasmic (GPD1, P21695); 1-Acyl-sn-glycerol-3-phosphate acyltransferase epsilon (AGPAT5, Q9NUQ2); Phosphatidate cytidylyltransferase 2 (CDS2, O95674); CDP-diacylglycerol--glycerol-3-phosphate 3-phosphatidyltransferase, mitochondrial (PGS1, Q32NB8); Phosphatidylglycerophosphatase and protein-tyrosine phosphatase 1 (PTPMT1, Q8WUK0); Cardiolipin synthase (CRLS1, Q9UJA2); Glycerol-3-phosphate acyltransferase

Genes in the diagram
GPAM

Metabolites
Coenzyme A; Cytidine monophosphate; Cytidine triphosphate; Dihydroxyacetone phosphate; Eicosadienoyl-CoA; Glycerol 3-phosphate; Hydrogen Ion; LysoPA(20:2(11Z,14Z)/0:0); NAD; NADH; Oleoyl-CoA; PA(20:2(11Z,14Z)/18:1(9Z)); PG(16:0/16:0); Phosphate; Pyrophosphate; Water

References
PMID 16678169, PMID 21173190, PMID 22409430, PMID 18238778, PMID 16460752, PMID 24549054, PMID 7772607, PMID 14702039, PMID 17974005